One subsystem of Path2Models BMID000000140539, a genome-scale metabolic model of Weissella koreensis (strain KACC 15510): 7 reactions and 11 genes.
The model assigns no subsystems; reactions are grouped by the KEGG pathway of their KEGG reaction, so a group may be only a fragment of its pathway. Arrows are two-way because the pipeline did not curate directions.

1. ATP:D-glucose 6-phosphotransferase, EC 2.7.1.1, 2.7.1.2
   H(+) + beta-D-glucose 6-phosphate(2-) + ADP <-> ATP + D-glucopyranose  (intracellular)
   Genes: WKK_RS04740

2. 1D-myo-Inositol 3-phosphate phosphohydrolase, EC 3.1.3.25
   H2O + 1D-myo-inositol 3-phosphate(2-) <-> myo-inositol + phosphate  (intracellular)
   Genes: WKK_RS00450

3. dTDP-6-deoxy-L-talose:NADP+ 4-oxidoreductase, EC 1.1.1.133, 1.1.1.134
   H(+) + dTDP-4-dehydro-6-deoxy-L-mannose(2-) + NADPH <-> NADP(+) + dTDP-6-deoxy-beta-L-mannose  (intracellular)
   Genes: rfbD or MetaCyc_GH3T_495_MONOMER

4. dTDP-4-dehydro-6-deoxy-D-glucose 3,5-epimerase, EC 5.1.3.13
   dTDP-4-dehydro-6-deoxy-L-mannose(2-) <-> dTDP-4-dehydro-6-deoxy-alpha-D-glucose  (intracellular)
   Genes: WKK_RS07135 or MetaCyc_GH3T_497_MONOMER

5. dTDPglucose 4,6-hydro-lyase, EC 4.2.1.46
   H2O + dTDP-4-dehydro-6-deoxy-alpha-D-glucose <-> dTDP-alpha-D-glucose  (intracellular)
   Genes: rfbB or MetaCyc_GH3T_496_MONOMER

6. dTTP:alpha-D-glucose-1-phosphate thymidylyltransferase, EC 2.7.7.24, 2.7.7.33
   H(+) + diphosphate(3-) + dTDP-alpha-D-glucose <-> H(+) + dTTP(3-) + alpha-D-glucose 1-phosphate(2-)  (intracellular)
   Genes: rfbA or MetaCyc_GH3T_498_MONOMER

7. alpha-D-Glucose 1-phosphate 1,6-phosphomutase, EC 5.4.2.2, 5.4.2.5
   beta-D-glucose 6-phosphate(2-) <-> alpha-D-glucose 1-phosphate(2-)  (intracellular)
   Genes: WKK_RS00625

Genes: WKK_RS04740, WKK_RS00450, rfbD, MetaCyc_GH3T_495_MONOMER, WKK_RS07135, MetaCyc_GH3T_497_MONOMER, rfbB, MetaCyc_GH3T_496_MONOMER, rfbA, MetaCyc_GH3T_498_MONOMER, WKK_RS00625

Subsystem: Streptomycin biosynthesis